One subsystem of AGORA2 Bacillus cereus IS845 00, a genome-scale metabolic model of Bacillus cereus IS845 00, version 2.01: 201 reactions and 86 genes (part 2 of 2).

101. isotetradecanoyl-1-acylglycerol-3-phosphate O-acyltransferase, EC 2.3.1.51
   1-isotetradecanoyl-sn-glycerol 3-phosphate (12-methyl-tridecanoyl, iso-C14) + fa1coa,Iso-C14:0 CoA Isotetradecanoyl-CoA -> Coenzyme A + proton + 1,2-diisotetradecanoyl-sn-glycerol 3-phosphate (12-methyl-tridecanoyl, iso-C14)  (cytosol)
   Genes: WP_000277774.1 or WP_000616589.1 or IGS_RS21045 or IGS_RS08985

102. isotetradecanoyl-phosphatidate cytidylyltransferase, EC 2.7.7.41
   CTP + proton + 1,2-diisotetradecanoyl-sn-glycerol 3-phosphate (12-methyl-tridecanoyl, iso-C14) -> CDP-1,2-diisotetradecanoylglycerol (12-methyl-tridecanoyl, iso-C14) + Diphosphate  (cytosol)
   Genes: WP_000813584.1 or IGS_RS13640

103. isotetradecanoyl-CDPdiacylglycerolsn-glycerol-3-phosphate 3-phosphatidyltransferase, EC 2.7.8.5
   CDP-1,2-diisotetradecanoylglycerol (12-methyl-tridecanoyl, iso-C14) + Glycerol 3-phosphate -> CMP + proton + Phosphatidylglycerophosphate (12-methyltridecanoyl, iso-C14)  (cytosol)
   Genes: IGS_RS13840 or WP_001052963.1

104. isotetradecanoyl-Phosphatidylglycerophosphate phosphohydrolase, EC 3.1.3.27
   Water + Phosphatidylglycerophosphate (12-methyltridecanoyl, iso-C14) -> Phosphatidylglycerol (12-methyltridecanoyl, iso-C14) + hydrogenphosphate  (cytosol)
   Genes: WP_000665103.1 or (WP_000868576.1 or IGS_RS23525 or IGS_RS04130 or IGS_RS20665)

105. isotetradecanoyl-CDPdiacylglycerol-serine O-phosphatidyltransferase, EC 2.7.8.8
   CDP-1,2-diisotetradecanoylglycerol (12-methyl-tridecanoyl, iso-C14) + L-serine -> CMP + proton + Phosphatidylserine (12-methyl-tridecanoyl, iso-C14)  (cytosol)
   Genes: WP_012580664.1 or IGS_RS24170 or IGS_RS21965 or WP_000285422.1

106. isotetradecanoyl-phosphatidylserine decarboxylase, EC 4.1.1.65
   proton + Phosphatidylserine (12-methyl-tridecanoyl, iso-C14) -> Carbon dioxide + Phosphatidylethanolamine (12-methyl-tridecanoyl, iso-C14)  (cytosol)
   Genes: IGS_RS02060

107. isopentadecanoyl-glycerol-3-phosphate O-acyltransferase, EC 2.3.1.15
   Glycerol 3-phosphate + proton + fa3coa,Iso-C15:0 CoA Isopentadecanoyl-CoA -> 1-isopentadecanoyl-sn-glycerol 3-phosphate (13-methyl-tetradecanoyl, iso-C15) + Coenzyme A  (cytosol)
   Genes: (WP_000258965.1 or WP_000610862.1) or (IGS_RS14820 and IGS_RS13485)

108. isopentadecanoyl-1-acylglycerol-3-phosphate O-acyltransferase, EC 2.3.1.51
   1-isopentadecanoyl-sn-glycerol 3-phosphate (13-methyl-tetradecanoyl, iso-C15) + fa3coa,Iso-C15:0 CoA Isopentadecanoyl-CoA -> Coenzyme A + proton + 1,2-diisopentadecanoyl-sn-glycerol 3-phosphate (13-methyl-tetradecanoyl, iso-C15)  (cytosol)
   Genes: IGS_RS08985 or IGS_RS21045 or WP_000616589.1 or WP_000277774.1

109. isopentadecanoyl-phosphatidate cytidylyltransferase, EC 2.7.7.41
   CTP + proton + 1,2-diisopentadecanoyl-sn-glycerol 3-phosphate (13-methyl-tetradecanoyl, iso-C15) -> CDP-1,2-diisopentadecanoylglycerol (13-methyl-tetradecanoyl, iso-C15) + Diphosphate  (cytosol)
   Genes: IGS_RS13640 or WP_000813584.1

110. isopentadecanoyl-CDPdiacylglycerolsn-glycerol-3-phosphate 3-phosphatidyltransferase, EC 2.7.8.5
   CDP-1,2-diisopentadecanoylglycerol (13-methyl-tetradecanoyl, iso-C15) + Glycerol 3-phosphate -> CMP + proton + Phosphatidylglycerophosphate (13-methyltetradecanoyl, iso-C15)  (cytosol)
   Genes: WP_001052963.1 or IGS_RS13840

111. isopentadecanoyl-Phosphatidylglycerophosphate phosphohydrolase, EC 3.1.3.27
   Water + Phosphatidylglycerophosphate (13-methyltetradecanoyl, iso-C15) -> Phosphatidylglycerol (13-methyltetradecanoyl, iso-C15) + hydrogenphosphate  (cytosol)
   Genes: WP_000665103.1 or (IGS_RS20665 or IGS_RS04130 or IGS_RS23525 or WP_000868576.1)

112. isopentadecanoyl-CDPdiacylglycerol-serine O-phosphatidyltransferase, EC 2.7.8.8
   CDP-1,2-diisopentadecanoylglycerol (13-methyl-tetradecanoyl, iso-C15) + L-serine -> CMP + proton + Phosphatidylserine (13-methyl-tetradecanoyl, iso-C15)  (cytosol)
   Genes: WP_012580664.1 or IGS_RS24170 or IGS_RS21965 or WP_000285422.1

113. isopentadecanoyl-phosphatidylserine decarboxylase, EC 4.1.1.65
   proton + Phosphatidylserine (13-methyl-tetradecanoyl, iso-C15) -> Carbon dioxide + Phosphatidylethanolamine (13-methyl-tetradecanoyl, iso-C15)  (cytosol)
   Genes: IGS_RS02060

114. isohexadecanoyl-glycerol-3-phosphate O-acyltransferase, EC 2.3.1.15
   Glycerol 3-phosphate + proton + fa6coa,Iso-C16:0 CoA Isohexadecanoyl-CoA -> 1-isohexadecanoyl-sn-glycerol 3-phosphate (14-methyl-pentadecanoyl, iso-C16) + Coenzyme A  (cytosol)
   Genes: (WP_000610862.1 or WP_000258965.1) or (IGS_RS13485 and IGS_RS14820)

115. isohexadecanoyl-1-acylglycerol-3-phosphate O-acyltransferase, EC 2.3.1.51
   1-isohexadecanoyl-sn-glycerol 3-phosphate (14-methyl-pentadecanoyl, iso-C16) + fa6coa,Iso-C16:0 CoA Isohexadecanoyl-CoA -> Coenzyme A + proton + 1,2-diisohexadecanoyl-sn-glycerol 3-phosphate (14-methyl-pentadecanoyl, iso-C16)  (cytosol)
   Genes: IGS_RS08985 or WP_000277774.1 or WP_000616589.1 or IGS_RS21045

116. isohexadecanoyl-phosphatidate cytidylyltransferase, EC 2.7.7.41
   CTP + proton + 1,2-diisohexadecanoyl-sn-glycerol 3-phosphate (14-methyl-pentadecanoyl, iso-C16) -> CDP-1,2-diisohexadecanoylglycerol (14-methyl-pentadecanoyl, iso-C16) + Diphosphate  (cytosol)
   Genes: WP_000813584.1 or IGS_RS13640

117. isohexadecanoyl-CDPdiacylglycerolsn-glycerol-3-phosphate 3-phosphatidyltransferase, EC 2.7.8.5
   CDP-1,2-diisohexadecanoylglycerol (14-methyl-pentadecanoyl, iso-C16) + Glycerol 3-phosphate -> CMP + proton + Phosphatidylglycerophosphate (14-methylpentadecanoyl, iso-C16)  (cytosol)
   Genes: WP_001052963.1 or IGS_RS13840

118. isohexadecanoyl-Phosphatidylglycerophosphate phosphohydrolase, EC 3.1.3.27
   Water + Phosphatidylglycerophosphate (14-methylpentadecanoyl, iso-C16) -> Phosphatidylglycerol (14-methylpentadecanoyl, iso-C16) + hydrogenphosphate  (cytosol)
   Genes: WP_000665103.1 or (IGS_RS04130 or IGS_RS20665 or IGS_RS23525 or WP_000868576.1)

119. isohexadecanoyl-CDPdiacylglycerol-serine O-phosphatidyltransferase, EC 2.7.8.8
   CDP-1,2-diisohexadecanoylglycerol (14-methyl-pentadecanoyl, iso-C16) + L-serine -> CMP + proton + Phosphatidylserine (14-methyl-pentadecanoyl, iso-C16)  (cytosol)
   Genes: WP_012580664.1 or IGS_RS24170 or IGS_RS21965 or WP_000285422.1

120. isohexadecanoyl-phosphatidylserine decarboxylase, EC 4.1.1.65
   proton + Phosphatidylserine (14-methyl-pentadecanoyl, iso-C16) -> Carbon dioxide + Phosphatidylethanolamine (14-methyl-pentadecanoyl, iso-C16)  (cytosol)
   Genes: IGS_RS02060

121. isoheptadecanoyl-glycerol-3-phosphate O-acyltransferase, EC 2.3.1.15
   Glycerol 3-phosphate + fa11coa, Iso-C17:0 CoA Isoheptadecanoyl-CoA -> 1-isoheptadecanoyl-sn-glycerol 3-phosphate (15-methyl-hexadecanoyl, iso-C17) + Coenzyme A  (cytosol)
   Genes: (WP_000610862.1 or WP_000258965.1) or (IGS_RS13485 and IGS_RS14820)

122. isoheptadecanoyl-1-acylglycerol-3-phosphate O-acyltransferase, EC 2.3.1.51
   1-isoheptadecanoyl-sn-glycerol 3-phosphate (15-methyl-hexadecanoyl, iso-C17) + fa11coa, Iso-C17:0 CoA Isoheptadecanoyl-CoA -> Coenzyme A + 1,2-diisoheptadecanoyl-sn-glycerol 3-phosphate (15-methyl-hexadecanoyl, iso-C17)  (cytosol)
   Genes: IGS_RS08985 or WP_000277774.1 or IGS_RS21045 or WP_000616589.1

123. isoheptadecanoyl-phosphatidate cytidylyltransferase, EC 2.7.7.41
   CTP + proton + 1,2-diisoheptadecanoyl-sn-glycerol 3-phosphate (15-methyl-hexadecanoyl, iso-C17) -> CDP-1,2-diisoheptadecanoylglycerol (15-methyl-hexadecanoyl, iso-C17) + Diphosphate  (cytosol)
   Genes: IGS_RS13640 or WP_000813584.1

124. isoheptadecanoyl-CDPdiacylglycerolsn-glycerol-3-phosphate 3-phosphatidyltransferase, EC 2.7.8.5
   CDP-1,2-diisoheptadecanoylglycerol (15-methyl-hexadecanoyl, iso-C17) + Glycerol 3-phosphate -> CMP + proton + Phosphatidylglycerophosphate (15-methyl-hexadecanoyl, iso-C17)  (cytosol)
   Genes: IGS_RS13840 or WP_001052963.1

125. isoheptadecanoyl-Phosphatidylglycerophosphate phosphohydrolase, EC 3.1.3.27
   Water + Phosphatidylglycerophosphate (15-methyl-hexadecanoyl, iso-C17) -> Phosphatidylglycerol (15-methyl-hexadecanoyl, iso-C17) + hydrogenphosphate  (cytosol)
   Genes: WP_000665103.1 or (WP_000868576.1 or IGS_RS23525 or IGS_RS20665 or IGS_RS04130)

126. isoheptadecanoyl-CDPdiacylglycerol-serine O-phosphatidyltransferase, EC 2.7.8.8
   CDP-1,2-diisoheptadecanoylglycerol (15-methyl-hexadecanoyl, iso-C17) + L-serine -> CMP + proton + Phosphatidylserine (15-methyl-hexadecanoyl, iso-C17)  (cytosol)
   Genes: WP_000285422.1 or IGS_RS21965 or IGS_RS24170 or WP_012580664.1

127. isoheptadecanoyl-phosphatidylserine decarboxylase, EC 4.1.1.65
   proton + Phosphatidylserine (15-methyl-hexadecanoyl, iso-C17) -> Carbon dioxide + Phosphatidylethanolamine (15-methyl-hexadecanoyl, iso-C17)  (cytosol)
   Genes: IGS_RS02060

128. isoheptadecanoyl-phosphatidic acid phosphatase, EC 3.1.3.4
   Water + 1,2-diisoheptadecanoyl-sn-glycerol 3-phosphate (15-methyl-hexadecanoyl, iso-C17) -> 1,2-Diisoheptadecanoyl-sn-glycerol + hydrogenphosphate  (cytosol)

129. isoheptadecanoyl-Diacylglycerol kinase, EC 2.7.1.107
   1,2-Diisoheptadecanoyl-sn-glycerol + ATP -> ADP + proton + 1,2-diisoheptadecanoyl-sn-glycerol 3-phosphate (15-methyl-hexadecanoyl, iso-C17)  (cytosol)
   Genes: WP_000085794.1 or IGS_RS01875 or WP_000977677.1 or WP_000715482.1

130. glycerol-3-phosphate cytidylyltransferase, EC 2.7.7.39
   CTP + Glycerol 3-phosphate + proton -> CDPglycerol + Diphosphate  (cytosol)

131. Glycerol-3-Phosphate Dehydrogenase (NAD), EC 1.1.1.94
   Glycerol 3-phosphate + Nicotinamide adenine dinucleotide <-> Dihydroxyacetone phosphate + proton + Nicotinamide adenine dinucleotide - reduced  (cytosol)
   Genes: IGS_RS24620 or IGS_RS24620

132. Alkaline Phosphatase, EC 3.1.3.1
   Dihydroxyacetone phosphate + Water -> glycerone + hydrogenphosphate  (cytosol)
   Genes: WP_000434856.1 or WP_000418912.1 or WP_000454757.1 or WP_000714927.1 or WP_000437068.1 or WP_000418900.1 or WP_000497803.1 or IGS_RS02095 or IGS_RS17690

133. Acyl-CoA:glycerone-phosphate O-acyltransferase
   Acyl coenzyme A + Dihydroxyacetone phosphate <-> 1-acylglycerone 3-phosphate(2-) + Coenzyme A + proton  (cytosol)
   Genes: IGS_RS07455 or WP_001121520.1

134. glycerol-3-phosphate dehydrogenase (NADP), EC 1.1.1.94
   Glycerol 3-phosphate + Nicotinamide adenine dinucleotide phosphate -> Dihydroxyacetone phosphate + proton + Nicotinamide adenine dinucleotide phosphate - reduced  (cytosol)
   Genes: IGS_RS24620 or IGS_RS24620

135. glycerol-3-phosphate dehydrogenase (ubiquinone-8), EC 1.1.99.5
   Glycerol 3-phosphate + Ubiquinone-8 -> Dihydroxyacetone phosphate + Ubiquinol-8  (cytosol)
   Genes: WP_000672842.1

136. glycerol-3-phosphate dehydrogenase (menaquinone-8), EC 1.1.99.5
   Glycerol 3-phosphate + Menaquinone 8 -> Dihydroxyacetone phosphate + Menaquinol 8  (cytosol)
   Genes: IGS_RS22290

137. glycerol-3-phosphate dehydrogenase (demethylmenaquinone-8), EC 1.1.99.5
   2-Demethylmenaquinone 8 + Glycerol 3-phosphate -> 2-Demethylmenaquinol 8 + Dihydroxyacetone phosphate  (cytosol)
   Genes: IGS_RS22290

138. glycerol 3 phosphate dehydrogenase FAD irreversible
   Flavin adenine dinucleotide oxidized + Glycerol 3-phosphate -> Dihydroxyacetone phosphate + Flavin adenine dinucleotide reduced  (cytosol)
   Genes: IGS_RS22290 or WP_000672842.1

139. Phosphatidylserine syntase (n-C14:0), EC 2.7.8.8
   CDP-1,2-ditetradecanoylglycerol + L-serine -> CMP + proton + phosphatidylserine (ditetradecanoyl, n-C14:0)  (cytosol)
   Genes: WP_000285422.1 or IGS_RS21965 or IGS_RS24170 or WP_012580664.1

140. Phosphatidylserine decarboxylase (n-C14:0), EC 4.1.1.65
   proton + phosphatidylserine (ditetradecanoyl, n-C14:0) -> Carbon dioxide + phosphatidylethanolamine (ditetradecanoyl, n-C14:0)  (cytosol)
   Genes: IGS_RS02060

141. anteisopentadecanoyl-UDP-glucosyltransferase (monoglucosyl)
   1,2-Dianteisopentadecanoyl-sn-glycerol + UDPglucose <-> proton + Monoglucosyl-1,2 dianteisopentadecanoylglycerol + UDP  (cytosol)
   Genes: IGS_RS10430

142. anteisopentadecanoyl-UDP-glucosyltransferase (diglucosyl)
   Monoglucosyl-1,2 dianteisopentadecanoylglycerol + UDPglucose <-> Diglucosyl-1,2 dianteisopentadecanoylglycerol + proton + UDP  (cytosol)
   Genes: IGS_RS10430

143. apolipoprotein N acyl transferase, EC 2.3.1.-
   Acetyl-CoA + Water + 2,3,4,5-Tetrahydrodipicolinate <-> N Acetyl L 2 amino 6 oxopimelate + Coenzyme A  (cytosol)
   Genes: 1053214.3.75.peg

144. 6-carboxyhexanoate-CoA ligase, EC 6.2.1.14
   ATP + Coenzyme A + Pimelate -> AMP + Pimeloyl-CoA + Diphosphate  (cytosol)

145. CTP:D-fructose-6-phosphate 1-phosphotransferase
   CTP + D-Fructose 6-phosphate <-> CDP + D-Fructose 1,6-bisphosphate + proton  (cytosol)
   Genes: IGS_RS07970 or IGS_RS07975 or WP_000148224.1

146. diacylglycerol kinase (n-C12:0), EC 2.7.1.107
   1,2-Diacyl-sn-glycerol (didodecanoyl, n-C12:0) + ATP -> ADP + proton + 1,2-didodecanoyl-sn-glycerol 3-phosphate  (cytosol)
   Genes: WP_000715482.1 or IGS_RS01875 or WP_000977677.1 or WP_000085794.1

147. diacylglycerol kinase (n-C14:0), EC 2.7.1.107
   1,2-Diacyl-sn-glycerol (ditetradecanoyl, n-C14:0) + ATP -> ADP + proton + 1,2-ditetradecanoyl-sn-glycerol 3-phosphate  (cytosol)
   Genes: IGS_RS01875 or WP_000977677.1 or WP_000085794.1 or WP_000715482.1

148. diacylglycerol kinase (n-C14:1), EC 2.7.1.107
   1,2-Diacyl-sn-glycerol (ditetradec-7-enoyl, n-C14:1) + ATP -> ADP + proton + 1,2-ditetradec-7-enoyl-sn-glycerol 3-phosphate  (cytosol)
   Genes: IGS_RS01875 or WP_000977677.1 or WP_000085794.1 or WP_000715482.1

149. diacylglycerol kinase (n-C16:0), EC 2.7.1.107
   1,2-Diacyl-sn-glycerol (dihexadecanoyl, n-C16:0) + ATP -> ADP + proton + 1,2-dihexadecanoyl-sn-glycerol 3-phosphate  (cytosol)
   Genes: WP_000715482.1 or IGS_RS01875 or WP_000977677.1 or WP_000085794.1

150. diacylglycerol kinase (n-C16:1), EC 2.7.1.107
   1,2-Diacyl-sn-glycerol (dihexadec-9-enoyl, n-C16:1) + ATP -> ADP + proton + 1,2-dihexadec-9-enoyl-sn-glycerol 3-phosphate  (cytosol)
   Genes: WP_000715482.1 or WP_000085794.1 or IGS_RS01875 or WP_000977677.1

151. diacylglycerol kinase (n-C18:1), EC 2.7.1.107
   1,2-Diacyl-sn-glycerol (dioctadec-11-enoyl, n-C18:1) + ATP -> ADP + proton + 1,2-dioctadec-11-enoyl-sn-glycerol 3-phosphate  (cytosol)
   Genes: WP_000715482.1 or WP_000085794.1 or IGS_RS01875 or WP_000977677.1

152. Ethanolamine-Phosphate Cytidylyltransferase, EC 2.7.7.14
   (2-Aminoethyl)phosphonate + CTP + proton -> CMP-2-aminoethylphosphonate + Diphosphate  (cytosol)
   Genes: IGS_RS02030

153. Glycerophosphodiester Phosphodiesterase (Glycerophosphocholine), EC 3.1.4.2, 3.1.4.46
   sn-Glycero-3-phosphocholine + Water -> Choline + Glycerol 3-phosphate + proton  (cytosol)
   Genes: (IGS_RS10885 or WP_001164732.1 or WP_000725532.1 or WP_001226331.1 or WP_000742857.1 or IGS_RS01215 or IGS_RS07295) or (IGS_RS15335 or IGS_RS19170)

154. Choline dehydrogenase (NADP)
   Choline + Nicotinamide adenine dinucleotide phosphate <-> betaine aldehyde + proton + Nicotinamide adenine dinucleotide phosphate - reduced  (cytosol)
   Genes: IGS_RS20860 or WP_000437340.1 or WP_000546064.1 or IGS_RS17125 or WP_000645253.1 or IGS_RS02210 or IGS_RS19245 or WP_001158497.1 or WP_000644320.1

155. Phosphatidylcholine:Sterol O-Acyltransferase, EC 2.3.1.43
   cholesterol + Phosphatidylcholine -> lysophosphatidylcholine + cholesterol ester  (cytosol)
   Genes: IGS_RS00955 or WP_001077307.1

156. Lysolecithin 2,3-acylmutase
   2-Acyl-Sn-Glycero-3-Phosphocholine <-> lysophosphatidylcholine  (cytosol)
   Genes: IGS_RS08740 or WP_000521474.1

157. Lysoplasmalogen Ethanolamine Phosphohydrolase, EC 3.1.4.38
   1-(1-Alkenyl)-Sn-Glycero-3-Phosphoethanolamine + Water -> 1-(1-Alkenyl)-Sn-Glycerol + O-phosphonatoethanaminium(1-) + proton  (cytosol)
   Genes: WP_000676781.1

158. Phosphoethanolamine Cytidyltransferase, EC 2.7.7.14
   CTP + O-phosphonatoethanaminium(1-) + proton -> CDP-ethanolamine(1-) + Diphosphate  (cytosol)
   Genes: IGS_RS02030

159. Alkyl Acylglycerol Phosphoethanolamine Transferase
   1-alkyl 2-acylglycerol + CDP-ethanolamine(1-) + proton -> 1-alkyl 2-acylglycerol 3-phosphoethanolamine + CMP + Water  (cytosol)
   Genes: WP_000893058.1 or IGS_RS13175

160. anteisopentadecanoyl-Diacylglycerol kinase, EC 2.7.1.107
   1,2-Dianteisopentadecanoyl-sn-glycerol + ATP -> ADP + proton + 1,2-dianteisopentadecanoyl-sn-glycerol 3-phosphate (12-methyl-tetradecanoyl, anteiso-C15)  (cytosol)
   Genes: IGS_RS01875 or WP_000977677.1 or WP_000085794.1 or WP_000715482.1

161. isohexadecanoyl-Diacylglycerol kinase, EC 2.7.1.107
   1,2-Diisohexadecanoyl-sn-glycerol + ATP -> ADP + proton + 1,2-diisohexadecanoyl-sn-glycerol 3-phosphate (14-methyl-pentadecanoyl, iso-C16)  (cytosol)
   Genes: WP_000715482.1 or IGS_RS01875 or WP_000977677.1 or WP_000085794.1

162. isopentadecanoyl-Diacylglycerol kinase, EC 2.7.1.107
   1,2-Diisopentadecanoyl-sn-glycerol + ATP -> ADP + proton + 1,2-diisopentadecanoyl-sn-glycerol 3-phosphate (13-methyl-tetradecanoyl, iso-C15)  (cytosol)
   Genes: WP_000715482.1 or WP_000085794.1 or WP_000977677.1 or IGS_RS01875

163. isotetradecanoyl-Diacylglycerol kinase, EC 2.7.1.107
   1,2-Diisotetradecanoyl-sn-glycerol + ATP -> ADP + proton + 1,2-diisotetradecanoyl-sn-glycerol 3-phosphate (12-methyl-tridecanoyl, iso-C14)  (cytosol)
   Genes: WP_000715482.1 or WP_000085794.1 or IGS_RS01875 or WP_000977677.1

164. Lysophospholipase L1 (2-acylglycerophosphoethanolamine, n-C12:0), EC 3.1.1.5
   1-Acyl-sn-glycero-3-phosphoethanolamine (n-C12:0) + Water -> laurate + sn-Glycero-3-phosphoethanolamine + proton  (cytosol)
   Genes: IGS_RS04120 or IGS_RS26095

165. Glycerophosphodiester phosphodiesterase (Glycerophosphoethanolamine), EC 3.1.4.46
   sn-Glycero-3-phosphoethanolamine + Water -> Ethanolamine + Glycerol 3-phosphate + proton  (cytosol)
   Genes: (WP_001226331.1 or IGS_RS07295 or WP_000742857.1 or IGS_RS01215 or IGS_RS10885 or WP_000725532.1 or WP_001164732.1) or (IGS_RS15335 or IGS_RS19170)

166. Lysophospholipase L1 (2-acylglycerophosphoethanolamine, n-C14:0), EC 3.1.1.5
   1-Acyl-sn-glycero-3-phosphoethanolamine (n-C14:0) + Water -> sn-Glycero-3-phosphoethanolamine + proton + tetradecanoate (n-C14:0)  (cytosol)
   Genes: IGS_RS26095 or IGS_RS04120

167. Lysophospholipase L1 (2-acylglycerophosphoethanolamine, n-C14:1), EC 3.1.1.5
   1-Acyl-sn-glycero-3-phosphoethanolamine (n-C14:1) + Water -> sn-Glycero-3-phosphoethanolamine + proton + tetradecenoate (n-C14:1)  (cytosol)
   Genes: IGS_RS04120 or IGS_RS26095

168. Lysophospholipase L1 (2-acylglycerophosphoethanolamine, n-C16:0), EC 3.1.1.5
   1-Acyl-sn-glycero-3-phosphoethanolamine (n-C16:0) + Water -> sn-Glycero-3-phosphoethanolamine + proton + Hexadecanoate (n-C16:0)  (cytosol)
   Genes: IGS_RS26095 or IGS_RS04120

169. Lysophospholipase L1 (2-acylglycerophosphoethanolamine, n-C16:1), EC 3.1.1.5
   1-Acyl-sn-glycero-3-phosphoethanolamine (n-C16:1) + Water -> sn-Glycero-3-phosphoethanolamine + proton + Hexadecenoate (n-C16:1)  (cytosol)
   Genes: IGS_RS26095 or IGS_RS04120

170. Lysophospholipase L1 (2-acylglycerophosphoethanolamine, n-C18:0), EC 3.1.1.5
   1-Acyl-sn-glycero-3-phosphoethanolamine (n-C18:0) + Water -> sn-Glycero-3-phosphoethanolamine + proton + octadecanoate (n-C18:0)  (cytosol)
   Genes: IGS_RS26095 or IGS_RS04120

171. Lysophospholipase L1 (2-acylglycerophosphoethanolamine, n-C18:1), EC 3.1.1.5
   1-Acyl-sn-glycero-3-phosphoethanolamine (n-C18:1) + Water -> sn-Glycero-3-phosphoethanolamine + proton + octadecenoate (n-C18:1)  (cytosol)
   Genes: IGS_RS26095 or IGS_RS04120

172. Lysophospholipase L1 (2-acylglycerophosphoglycerol, n-C12:0), EC 3.1.1.5
   1-Acyl-sn-glycero-3-phosphoglycerol (n-C12:0) + Water -> laurate + Glycerophosphoglycerol + proton  (cytosol)
   Genes: IGS_RS04120 or IGS_RS26095

173. Glycerophosphodiester phosphodiesterase (Glycerophosphoglycerol), EC 3.1.4.46
   Glycerophosphoglycerol + Water -> Glycerol 3-phosphate + Glycerol + proton  (cytosol)
   Genes: (IGS_RS10885 or WP_000725532.1 or WP_001164732.1 or WP_001226331.1 or IGS_RS07295 or IGS_RS01215 or WP_000742857.1) or (IGS_RS15335 or IGS_RS19170)

174. Lysophospholipase L1 (2-acylglycerophosphoglycerol, n-C14:0), EC 3.1.1.5
   1-Acyl-sn-glycero-3-phosphoglycerol (n-C14:0) + Water -> Glycerophosphoglycerol + proton + tetradecanoate (n-C14:0)  (cytosol)
   Genes: IGS_RS04120 or IGS_RS26095

175. Lysophospholipase L1 (2-acylglycerophosphoglycerol, n-C14:1), EC 3.1.1.5
   1-Acyl-sn-glycero-3-phosphoglycerol (n-C14:1) + Water -> Glycerophosphoglycerol + proton + tetradecenoate (n-C14:1)  (cytosol)
   Genes: IGS_RS26095 or IGS_RS04120

176. Lysophospholipase L1 (2-acylglycerophosphoglycerol, n-C16:0), EC 3.1.1.5
   1-Acyl-sn-glycero-3-phosphoglycerol (n-C16:0) + Water -> Glycerophosphoglycerol + proton + Hexadecanoate (n-C16:0)  (cytosol)
   Genes: IGS_RS26095 or IGS_RS04120

177. Lysophospholipase L1 (2-acylglycerophosphoglycerol, n-C16:1), EC 3.1.1.5
   1-Acyl-sn-glycero-3-phosphoglycerol (n-C16:1) + Water -> Glycerophosphoglycerol + proton + Hexadecenoate (n-C16:1)  (cytosol)
   Genes: IGS_RS26095 or IGS_RS04120

178. Lysophospholipase L1 (2-acylglycerophosphoglycerol, n-C18:0), EC 3.1.1.5
   1-Acyl-sn-glycero-3-phosphoglycerol (n-C18:0) + Water -> Glycerophosphoglycerol + proton + octadecanoate (n-C18:0)  (cytosol)
   Genes: IGS_RS26095 or IGS_RS04120

179. Lysophospholipase L1 (2-acylglycerophosphoglycerol, n-C18:1), EC 3.1.1.5
   1-Acyl-sn-glycero-3-phosphoglycerol (n-C18:1) + Water -> Glycerophosphoglycerol + proton + octadecenoate (n-C18:1)  (cytosol)
   Genes: IGS_RS26095 or IGS_RS04120

180. Lysophospholipase L2 (2-acylglycerophosphotidate, n-C12:0), EC 3.1.1.5
   2-dodecanoyl-sn-glycerol 3-phosphate + Water -> laurate + Glycerol 3-phosphate + 2 proton  (cytosol)
   Genes: IGS_RS26095 or IGS_RS04120

181. Lysophospholipase L2 (2-acylglycerophosphotidate, n-C14:0), EC 3.1.1.5
   2-tetradecanoyl-sn-glycerol 3-phosphate + Water -> Glycerol 3-phosphate + 2 proton + tetradecanoate (n-C14:0)  (cytosol)
   Genes: IGS_RS26095 or IGS_RS04120

182. Lysophospholipase L2 (2-acylglycerophosphotidate, n-C14:1), EC 3.1.1.5
   2-tetradec-7-enoyl-sn-glycerol 3-phosphate + Water -> Glycerol 3-phosphate + 2 proton + tetradecenoate (n-C14:1)  (cytosol)
   Genes: IGS_RS26095 or IGS_RS04120

183. Lysophospholipase L2 (2-acylglycerophosphotidate, n-C16:0), EC 3.1.1.5
   2-hexadecanoyl-sn-glycerol 3-phosphate + Water -> Glycerol 3-phosphate + 2 proton + Hexadecanoate (n-C16:0)  (cytosol)
   Genes: IGS_RS04120 or IGS_RS26095

184. Lysophospholipase L2 (2-acylglycerophosphotidate, n-C16:1), EC 3.1.1.5
   2-hexadec-9-enoyl-sn-glycerol 3-phosphate + Water -> Glycerol 3-phosphate + 2 proton + Hexadecenoate (n-C16:1)  (cytosol)
   Genes: IGS_RS26095 or IGS_RS04120

185. Lysophospholipase L2 (2-acylglycerophosphotidate, n-C18:0), EC 3.1.1.5
   2-octadecanoyl-sn-glycerol 3-phosphate + Water -> Glycerol 3-phosphate + 2 proton + octadecanoate (n-C18:0)  (cytosol)
   Genes: IGS_RS26095 or IGS_RS04120

186. Lysophospholipase L2 (2-acylglycerophosphotidate, n-C18:1), EC 3.1.1.5
   2-octadec-11-enoyl-sn-glycerol 3-phosphate + Water -> Glycerol 3-phosphate + 2 proton + octadecenoate (n-C18:1)  (cytosol)
   Genes: IGS_RS26095 or IGS_RS04120

187. Lysophospholipase L2 (2-acylglycerophosphoethanolamine, n-C12:0), EC 3.1.1.5
   2-Acyl-sn-glycero-3-phosphoethanolamine (n-C12:0) + Water -> laurate + sn-Glycero-3-phosphoethanolamine + proton  (cytosol)
   Genes: IGS_RS26095 or IGS_RS04120

188. Lysophospholipase L2 (2-acylglycerophosphoethanolamine, n-C14:0), EC 3.1.1.5
   2-Acyl-sn-glycero-3-phosphoethanolamine (n-C14:0) + Water -> sn-Glycero-3-phosphoethanolamine + proton + tetradecanoate (n-C14:0)  (cytosol)
   Genes: IGS_RS04120 or IGS_RS26095

189. Lysophospholipase L2 (2-acylglycerophosphoethanolamine, n-C14:1), EC 3.1.1.5
   2-Acyl-sn-glycero-3-phosphoethanolamine (n-C14:1) + Water -> sn-Glycero-3-phosphoethanolamine + proton + tetradecenoate (n-C14:1)  (cytosol)
   Genes: IGS_RS04120 or IGS_RS26095

190. Lysophospholipase L2 (2-acylglycerophosphoethanolamine, n-C16:0), EC 3.1.1.5
   2-Acyl-sn-glycero-3-phosphoethanolamine (n-C16:0) + Water -> sn-Glycero-3-phosphoethanolamine + proton + Hexadecanoate (n-C16:0)  (cytosol)
   Genes: IGS_RS26095 or IGS_RS04120

191. Lysophospholipase L2 (2-acylglycerophosphoethanolamine, n-C16:1), EC 3.1.1.5
   2-Acyl-sn-glycero-3-phosphoethanolamine (n-C16:1) + Water -> sn-Glycero-3-phosphoethanolamine + proton + Hexadecenoate (n-C16:1)  (cytosol)
   Genes: IGS_RS26095 or IGS_RS04120

192. Lysophospholipase L2 (2-acylglycerophosphoethanolamine, n-C18:0), EC 3.1.1.5
   2-Acyl-sn-glycero-3-phosphoethanolamine (n-C18:0) + Water -> sn-Glycero-3-phosphoethanolamine + proton + octadecanoate (n-C18:0)  (cytosol)
   Genes: IGS_RS04120 or IGS_RS26095

193. Lysophospholipase L2 (2-acylglycerophosphoethanolamine, n-C18:1), EC 3.1.1.5
   2-Acyl-sn-glycero-3-phosphoethanolamine (n-C18:1) + Water -> sn-Glycero-3-phosphoethanolamine + proton + octadecenoate (n-C18:1)  (cytosol)
   Genes: IGS_RS04120 or IGS_RS26095

194. Lysophospholipase L2 (2-acylglycerophosphoglycerol, n-C12:0), EC 3.1.1.5
   2-Acyl-sn-glycero-3-phosphoglycerol (n-C12:0) + Water -> laurate + Glycerophosphoglycerol + proton  (cytosol)
   Genes: IGS_RS04120 or IGS_RS26095

195. Lysophospholipase L2 (2-acylglycerophosphoglycerol, n-C14:0), EC 3.1.1.5
   2-Acyl-sn-glycero-3-phosphoglycerol (n-C14:0) + Water -> Glycerophosphoglycerol + proton + tetradecanoate (n-C14:0)  (cytosol)
   Genes: IGS_RS26095 or IGS_RS04120

196. Lysophospholipase L2 (2-acylglycerophosphoglycerol, n-C14:1), EC 3.1.1.5
   2-Acyl-sn-glycero-3-phosphoglycerol (n-C14:1) + Water -> Glycerophosphoglycerol + proton + tetradecenoate (n-C14:1)  (cytosol)
   Genes: IGS_RS04120 or IGS_RS26095

197. Lysophospholipase L2 (2-acylglycerophosphoglycerol, n-C16:0), EC 3.1.1.5
   2-Acyl-sn-glycero-3-phosphoglycerol (n-C16:0) + Water -> Glycerophosphoglycerol + proton + Hexadecanoate (n-C16:0)  (cytosol)
   Genes: IGS_RS26095 or IGS_RS04120

198. Lysophospholipase L2 (2-acylglycerophosphoglycerol, n-C16:1), EC 3.1.1.5
   2-Acyl-sn-glycero-3-phosphoglycerol (n-C16:1) + Water -> Glycerophosphoglycerol + proton + Hexadecenoate (n-C16:1)  (cytosol)
   Genes: IGS_RS26095 or IGS_RS04120

199. Lysophospholipase L2 (2-acylglycerophosphoglycerol, n-C18:0), EC 3.1.1.5
   2-Acyl-sn-glycero-3-phosphoglycerol (n-C18:0) + Water -> Glycerophosphoglycerol + proton + octadecanoate (n-C18:0)  (cytosol)
   Genes: IGS_RS26095 or IGS_RS04120

200. Lysophospholipase L2 (2-acylglycerophosphoglycerol, n-C18:1), EC 3.1.1.5
   2-Acyl-sn-glycero-3-phosphoglycerol (n-C18:1) + Water -> Glycerophosphoglycerol + proton + octadecenoate (n-C18:1)  (cytosol)
   Genes: IGS_RS04120 or IGS_RS26095

201. CTP:N-methylethanolamine-phosphate cytidylyltransferase
   N-methylethanolaminium phosphate(1-) + CTP + proton <-> CDP-N-methylethanolamine + Diphosphate  (cytosol)
   Genes: IGS_RS08340 or WP_000288304.1

Subsystem: Glycerophospholipid metabolism